E. coli iJR904 (bioasp/meneco-pp): Exchange and demand reactions
Organism: an organism or community that the file does not name
135 reactions.

Boundary reactions, cytosol, leaves the system: P-Cresol; (2R,4S)-2-methyl-2,3,3,4-tetrahydroxytetrahydrofuran; Oxamate.

Boundary reactions, extraorganism, both ways: (S)-Propane-1,2-diol; 1,4-alpha-D-glucan; 2',3'-Cyclic CMP; 2',3'-Cyclic GMP; 2',3'-Cyclic UMP; 2,3-diaminopropionate; 3,4-Dihydroxyphenylacetaldehyde; 3 AMP C10H12N5O7P; 3 CMP C9H12N3O8P; Guanosine 3 phosphate C10H12N5O8P; 3-hydroxycinnamic acid; 3-Hydroxypropanoate; 3-(3-hydroxy-phenyl)propionate; 3 UMP C9H11N2O9P; 5-Dehydro-D-gluconate; 5-Methylthio-D-ribose; L-alanine-D-glutamate-meso-2,6-diaminoheptanedioate; L-alanine-L-glutamate; N-Acetyl-D-galactosamine 1-phosphate; N-Acetyl-D-glucosamine 1-phosphate; N-Acetylmuramate; 4-Amino-4-deoxy-L-arabinose modified core oligosaccharide lipid A; O-Acetyl-L-serine; Silver; Agmatine; ala-D; ala-L; N-Acetyl-D-glucosamine(anhydrous)N-Acetylmuramic acid; arab-L; Aerobactin minus Fe3; asn-L; asp-L; Chloramphenicol; Core oligosaccharide lipid A; Core oligosaccharide lipid A diphosphate; Coprogen; cpgn-un; crn-D; Cu+; Hydrogen cyanide; cys-D; DAMP C10H12N5O6P; Decanoate (n-C10:0); DCMP C9H12N3O7P; DGMP C10H12N5O7P; Dihydroxyacetone; DIMP C10H12N4O7P; (enterobacterial common antigen)x4 core oligosaccharide lipid A; Phosphoethanolamine KDO(2)-lipid (A); Enterochelin; D-Fructose 6-phosphate; Fe(III)dicitrate; Ferric 2,3-dihydroxybenzoylserine; Fe(III)hydroxamate; fe3hox-un; fecrm-un; Fe-enterobactin; Generic ferrioxamine-Fe-III; feoxam-un; Fructoselysine; fuc-L; Fusidic acid; D-Glucose 1-phosphate; Sn-Glycero-3-phosphocholine; Sn-Glycero-3-phosphoethanolamine; Glycerophosphoglycerol; Sn-Glycero-3-phospho-1-inositol; Glycerophosphoserine; galct-D; galctn-D; GDP C10H12N5O11P2; glc-D; gln-L; D-Glyceraldehyde; Hepta-acylated core oligosaccharide lipid A (E. coli); Hepta-acylated KDO(2)-lipid (A); Hexadecenoate (n-C16:1); his-L; Hexanoate (n-C6:0); idon-L; ile-L; lac-D; lac-L; Lipoate; lys-L; lyx-L; mal-L; Maltopentaose; 2(alpha-D-Mannosyl)-D-glycerate; met-D; metsox-S-L; Minocycline; Myo-Inositol hexakisphosphate; S-Methyl-L-methionine; Novobiocin; (O16 antigen)x4 core oligosaccharide lipid A; Superoxide anion; Octanoate (n-C8:0); Phenylacetaldehyde; phe-L; pro-L; L-Prolinylglycine; Psicoselysine; pser-L; Quinate; Alpha-D-Ribose 5-phosphate; Rifampin; rib-D; sbt-D; ser-D; ser-L; Selenite; Sulfur dioxide; tartr-D; tartr-L; Thiocyanate; thr-L; L-Threonine O-3-phosphate; trp-L; Tetracycline; Tungstate; tyr-L; Phosphotyrosine; UDP-N-acetyl-D-glucosamine; UDP-N-acetyl-D-galactosamine; UDPglucose; UDPgalactose; UDP-D-glucuronate; UMP C9H11N2O9P; val-L; xyl-D; xylu-L.